One subsystem of Sinorhizobium_meliloti_1021_SEED_model (diCenzo-GC/S_meliloti_TnSeq_redundancy), a genome-scale metabolic model of Sinorhizobium meliloti 1021: 14 reactions and 16 genes.
The model file names no subsystems; reactions are grouped by the subsystem or pathway that their identifiers have in BiGG, VMH, KEGG or MetaCyc, so a group may be only a fragment of its pathway.

1. L-aspartate oxidase, EC 1.4.3.16
   L-Aspartate + O2 → H+ + Iminoaspartate + H2O2  (cytosol_0)
   Genes: smc02599

2. quinolinate synthase, EC 2.5.1.72
   Iminoaspartate + Glycerone-phosphate → Quinolinate + H+ + 2 H2O + Phosphate  (cytosol_0)
   Genes: smc02601

3. Nicotinate-nucleotide:pyrophosphate phosphoribosyltransferase, EC 2.4.2.19
   Quinolinate + 2 H+ + PRPP → CO2 + Nicotinate ribonucleotide + PPi  (cytosol_0)
   Genes: smc02598

4. ATP:nicotinamide-nucleotide adenylyltransferase, EC 2.7.7.1
   ATP + Nicotinate ribonucleotide ⇌ PPi + Deamido-NAD  (cytosol_0)
   Genes: smc03778

5. Deamino-NAD+:ammonia ligase (AMP-forming), EC 6.3.1.5
   ATP + NH3 + Deamido-NAD → AMP + NAD + PPi  (cytosol_0)
   Genes: smb20649 or smc00161

6. Deamido-NAD+:L-glutamine amido-ligase (AMP-forming), EC 6.3.5.1
   ATP + H2O + Deamido-NAD + L-Glutamine → AMP + NAD + PPi + L-Glutamate  (cytosol_0)
   Genes: smc00161

7. Nicotinate D-ribonucleotide phosphohydrolase, EC 3.1.3.5
   H2O + Nicotinate ribonucleotide → Nicotinate D-ribonucleoside + H+ + Phosphate  (cytosol_0)
   Genes: smc04018

8. Nicotinate D-ribonucleoside:orthophosphate ribosyltransferase, EC 2.4.2.1
   Nicotinate D-ribonucleoside + Phosphate ⇌ Ribose 1-phosphate + Niacin  (cytosol_0)
   Genes: smc00850 or smc04123

9. Nicotinate D-ribonucleotide:pyrophosphate phosphoribosyltransferase, EC 2.4.2.11
   Nicotinate ribonucleotide + PPi ⇌ H+ + Niacin + PRPP  (cytosol_0)
   Genes: smc02276

10. N-Ribosylnicotinamide:orthophosphate ribosyltransferase, EC 2.4.2.1
   Phosphate + N-Ribosylnicotinamide ⇌ Ribose 1-phosphate + Nicotinamide  (cytosol_0)
   Genes: smc00850 or smc04123

11. Nicotinamide amidohydrolase, EC 3.5.1.19
   Nicotinamide + H2O → NH3 + Niacin  (cytosol_0)
   Genes: smc02275

12. Nicotinamide ribonucleotide phosphohydrolase, EC 3.1.3.5
   Nicotinamide ribonucleotide + H2O → H+ + Phosphate + N-Ribosylnicotinamide  (cytosol_0)
   Genes: smc04018

13. NADPH:NAD+ oxidoreductase (B-specific), EC 1.6.1.2
   NAD + NADPH ⇌ NADP + NADH  (cytosol_0)
   Genes: (smc03950 or smc03939) or smc03938 or smc00300

14. ATP:NAD+ 2'-phosphotransferase, EC 2.7.1.23
   ATP + NAD ⇌ NADP + ADP  (cytosol_0)
   Genes: smc01331

Genes: smc02601, smc03778, smc02275, smb20649, smc00161, smc02599, smc04018, smc00850, smc04123, smc02276, smc03950, smc03939, smc03938, smc00300, smc02598, smc01331

Subsystem: Nicotinate and nicotinamide metabolism